One subsystem of Path2Models BMID000000140706, a genome-scale metabolic model of Uncultured methanogenic archaeon RC-I: 11 reactions and 24 genes.
The model assigns no subsystems; reactions are grouped by the KEGG pathway of their KEGG reaction, so a group may be only a fragment of its pathway. Arrows are two-way because the pipeline did not curate directions.

- ATP + 5-phosphoribosyl diphosphate ⇌ diphosphate(3-) + 1-(5-phospho-D-ribosyl)-ATP in the intracellular. 1-(5-phospho-D-ribosyl)-ATP:diphosphate phospho-alpha-D-ribosyl-transferase (EC 2.4.2.17), encoded by hisG [RCIX583] or MetaCyc_GH5P_2039_MONOMER.
- H(+) + diphosphate(3-) + 1-(5-phosphoribosyl)-5'-AMP ⇌ 1-(5-phospho-D-ribosyl)-ATP + H2O in the intracellular. Phosphoribosyl-ATP pyrophosphohydrolase (EC 3.6.1.31), encoded by hisE [RCIX2673] or MetaCyc_GH5P_426_MONOMER.
- 3-(imidazol-4-yl)-2-oxopropyl phosphate(2-) + L-glutamate ⇌ L-histidinol phosphate(1-) + 2-oxoglutarate in the intracellular. 5-Amino-2-oxopentanoate:2-oxoglutarate aminotransferase (EC 2.6.1.9), encoded by hisC [RCIX2460] or MetaCyc_GH5P_602_MONOMER.
- L-histidinol(1+) + phosphate ⇌ L-histidinol phosphate(1-) + H2O in the intracellular. L-Histidinol-phosphate phosphohydrolase (EC 3.1.3.15), encoded by MetaCyc_GH5P_129_MONOMER.
- 3-(imidazol-4-yl)-2-oxopropyl phosphate(2-) + H2O ⇌ D-erythro-1-(imidazol-4-yl)glycerol 3-phosphate(2-) in the intracellular. D-erythro-1-(Imidazol-4-yl)glycerol 3-phosphate hydro-lyase (EC 4.2.1.19), encoded by hisB [RRC390] or MetaCyc_GH5P_129_MONOMER.
- H(+) + D-erythro-1-(imidazol-4-yl)glycerol 3-phosphate(2-) + 5-amino-1-(5-phospho-D-ribosyl)imidazole-4-carboxamide(2-) + L-glutamate ⇌ 5-[(5-phospho-1-deoxy-D-ribulos-1-ylimino)methylamino]-1-(5-phospho-D-ribosyl)imidazole-4-carboxamide + L-glutamine zwitterion in the intracellular. R04558 (EC 2.4.2.-, 4.1.3.-), encoded by RCI_RS05830 [RCIX1928] or hisF [RCIX2038] or hisH [RCIX1927] or hisH [RCIX1980] or MetaCyc_GH5P_950_MONOMER or MetaCyc_GH5P_1037_MONOMER or MetaCyc_GH5P_1038_MONOMER.
- 1-(5-phospho-D-ribosyl)-5-[(5-phospho-D-ribosylamino)methylideneamino]imidazole-4-carboxamide(4-) ⇌ 5-[(5-phospho-1-deoxy-D-ribulos-1-ylimino)methylamino]-1-(5-phospho-D-ribosyl)imidazole-4-carboxamide in the intracellular. N-(5'-Phospho-D-ribosylformimino)-5-amino-1- (5''-phospho-D-ribosyl)-4-imidazolecarboxamide ketol-isomerase (EC 5.3.1.16), encoded by RCI_RS10625 [RCIX677] or hisA [RRC389] or MetaCyc_GH5P_130_MONOMER or MetaCyc_GH5P_1965_MONOMER.
- 1-(5-phospho-D-ribosyl)-5-[(5-phospho-D-ribosylamino)methylideneamino]imidazole-4-carboxamide(4-) ⇌ 1-(5-phosphoribosyl)-5'-AMP + H2O in the intracellular. 1-(5-phospho-D-ribosyl)-AMP 1,6-hydrolase (EC 3.5.4.19), encoded by hisI [RCIX21] or MetaCyc_MONOMERH5P_59.
- H(+) + S-adenosyl-L-homocysteine + N(pros)-methyl-L-histidine ⇌ L-histidine zwitterion + S-adenosyl-L-methionine in the intracellular. S-adenosyl-L-methionine:L-histidine N-methyltransferase (EC 2.1.1.-), encoded by RCI_RS13805 [LRC478] or RCI_RS04075 [RCIX2359].
- H2O + L-histidinal + NAD(+) ⇌ 2 H(+) + NADH(2-) + L-histidine zwitterion in the intracellular. L-histidinal:NAD+ oxidoreductase (EC 1.1.1.23), encoded by hisD [RCIX41] or MetaCyc_MONOMERH5P_76.
- H(+) + NADH(2-) + L-histidinal ⇌ L-histidinol(1+) + NAD(+) in the intracellular. L-Histidinol:NAD+ oxidoreductase (EC 1.1.1.23), encoded by hisD [RCIX41] or MetaCyc_MONOMERH5P_76.

Subsystem: Histidine metabolism